Pathway: Flagellar assembly - Listeria monocytogenes J1816 (serotype 4b)
KEGG pathway lmoj02040
Organism: Listeria monocytogenes J1816 (serotype 4b) (Prokaryotes > Bacteria > Bacilli > Listeria)
The steps and any description are KEGG's general ones. This genome's genes are matched to them by orthology.
Class: Cellular Processes > Cell motility

Genes:
  LM220_04897: flagellar hook-basal body protein FliE [K02408]
  LM220_04902: flagellar M-ring protein FliF [K02409]
  LM220_18360: flagellar motor switch protein FliG [K02410]
  LM220_04917: flagellar assembly protein FliH [K02411]
  fliI (LM220_04922): ATP synthase [K02412; EC 7.4.2.8]
  LM220_04827: flagellar motor switch protein FliM [K02416]
  LM220_04822: flagellar motor switch protein [K02417]
  LM220_04832: flagellar motor switch protein FliN [K02417]
  LM220_18340: flagellar motor switch protein FliN [K02417]
  LM220_04682: flagellar biosynthesis protein flip [K02419]
  LM220_04687: flagellar biosynthesis protein FliQ [K02420]
  LM220_04692: flagellar biosynthesis protein FliR [K02421]
  LM220_18330: flagellar biosynthesis protein FlhA [K02400]
  LM220_04697: flagellar biosynthesis protein FlhB [K02401]
  LM220_04887: flagellar biosynthesis protein FlgB [K02387]
  LM220_04892: flagellar biosynthesis protein FlgC [K02388]
  flgD (LM220_04807): flagellar basal body rod modification protein [K02389]
  LM220_18350: flagellar biosynthesis protein FlgE [K02390]
  LM220_04727: flagellar biosynthesis protein FlgG [K02392]
  LM220_04857: flagellar biosynthesis protein FlgK [K02396]
  LM220_18355: flagellar biosynthesis protein FlgL [K02397]
  LM220_04767: flagellin [K02406]
  LM220_04872: flagellar cap protein FliD [K02407]
  LM220_04877: flagellar biosynthesis protein FliS [K02422]
  LM220_04742: flagellar motor protein MotA [K02556]
  LM220_04747: chemotaxis protein MotB [K02557]
  LM220_03257: RNA polymerase subunit sigma [K03086]
  LM220_14117: RNA polymerase subunit sigma-54 [K03092]
